A KEGG organism pathway
Organism: Thermosynechococcus sp. CL-1 (Prokaryotes > Bacteria > Cyanobacteriota > Thermosynechococcus)
Genes are placed on KEGG's reference pathway by orthology. The organism may not use every step.
Only part of this genome's gene assignments is listed here.

## Reaction sequence 1 (genes listed for only part of it)
1. Oxaloacetate + Acetyl-CoA <=> Citrate. Reaction R00351.
2. Citrate <=> Isocitrate. Citrate <=> cis-Aconitate + H2O (R01325, EC 4.2.1.3). Catalysed by aconitate hydratase 2 / 2-methylisocitrate dehydratase: acnB (FFX45_10445). Then: Isocitrate <=> cis-Aconitate + H2O (R01900, EC 4.2.1.3). Catalysed by aconitate hydratase 2 / 2-methylisocitrate dehydratase: acnB. Alternatively: Citrate <=> Isocitrate (R01324, EC 4.2.1.3). Catalysed by aconitate hydratase 2 / 2-methylisocitrate dehydratase: acnB.
3. Isocitrate <=> 2-Oxoglutarate. Isocitrate + NAD+ <=> 2-Oxoglutarate + CO2 + NADH + H+ (R00709, EC 1.1.1.41). Catalysed by isocitrate dehydrogenase (NAD+): FFX45_00590.

## Further reactions
Enzyme N6-(dihydrolipoyl)lysine <=> Enzyme N6-(lipoyl)lysine. Enzyme N6-(dihydrolipoyl)lysine + NAD+ <=> Enzyme N6-(lipoyl)lysine + NADH + H+ (R07618, EC 1.8.1.4). Catalysed by dihydrolipoyl dehydrogenase: lpdA (FFX45_01660).
Fumarate <=> (S)-Malate. (S)-Malate <=> Fumarate + H2O (R01082, EC 4.2.1.2). Catalysed by fumarate hydratase, class II: fumC (FFX45_08085).
Pyruvate + Thiamin diphosphate => 2-(alpha-Hydroxyethyl)thiamine diphosphate. Pyruvate + Thiamin diphosphate <=> 2-(alpha-Hydroxyethyl)thiamine diphosphate + CO2 (R00014, EC 1.2.4.1). Catalysed by pyruvate dehydrogenase E1 component subunit alpha: pdhA (FFX45_10565).
2-(alpha-Hydroxyethyl)thiamine diphosphate + Enzyme N6-(lipoyl)lysine <=> [Dihydrolipoyllysine-residue acetyltransferase] S-acetyldihydrolipoyllysine + Thiamin diphosphate (R03270, EC 1.2.4.1). Catalysed by pyruvate dehydrogenase E1 component subunit alpha: pdhA.
[Dihydrolipoyllysine-residue acetyltransferase] S-acetyldihydrolipoyllysine <=> Acetyl-CoA + Enzyme N6-(dihydrolipoyl)lysine. Acetyl-CoA + Enzyme N6-(dihydrolipoyl)lysine <=> CoA + [Dihydrolipoyllysine-residue acetyltransferase] S-acetyldihydrolipoyllysine (R02569, EC 2.3.1.12). Catalysed by pyruvate dehydrogenase E2 component (dihydrolipoyllysine-residue acetyltransferase): FFX45_09700.

The pathway described above: Citrate cycle (TCA cycle) - Thermosynechococcus sp. CL-1
KEGG pathway thec00020
Class: Metabolism > Carbohydrate metabolism

## Modules complete in this genome
Citrate cycle, first carbon oxidation, oxaloacetate => 2-oxoglutarate (M00010)
